One subsystem of SRR9220159.asm1 (Gibbons-Lab/2021_microbiome_course_data), a genome-scale metabolic model of an organism or community that the file does not name: 13 reactions and 17 genes.
The model file names no subsystems; reactions are grouped by the subsystem or pathway that their identifiers have in BiGG, VMH, KEGG or MetaCyc, so a group may be only a fragment of its pathway.

reaction | equation | compartment | EC | gene rule | PMID
L-arginine transport via ABC system | L-Arginine [extracellular space] + ATP [cytosol] + H2O [cytosol] => ADP [cytosol] + L-Arginine [cytosol] + H+ [cytosol] + Phosphate [cytosol] | several | 3.6.3.21 | k141_101_117 or k141_101_118 or k141_156_52 or k141_41_56 or (k141_156_51 and k141_156_52) or (k141_101_118 and k141_156_50 and k141_156_52) | -
L-asparagine transport via ABC system | L-Asparagine [extracellular space] + ATP [cytosol] + H2O [cytosol] => ADP [cytosol] + L-Asparagine [cytosol] + H+ [cytosol] + Phosphate [cytosol] | several | - | k141_101_117 or k141_101_118 or k141_156_52 or k141_41_56 | -
Glycine transport via ABC system | ATP [cytosol] + Glycine [extracellular space] + H2O [cytosol] => ADP [cytosol] + Glycine [cytosol] + H+ [cytosol] + Phosphate [cytosol] | several | - | k141_101_117 or k141_101_118 or k141_156_52 or k141_41_56 | -
L-lysine transport via ABC system | ATP [cytosol] + H2O [cytosol] + L-Lysine [extracellular space] => ADP [cytosol] + H+ [cytosol] + L-Lysine [cytosol] + Phosphate [cytosol] | several | 3.6.3.21 | k141_101_117 or k141_101_118 or k141_156_52 or k141_41_56 | -
NAabc | ATP [cytosol] + H2O [cytosol] + Sodium [extracellular space] => ADP [cytosol] + H+ [cytosol] + Sodium [cytosol] + Phosphate [cytosol] | several | - | k141_20_12 | -
NO3abc | ATP [cytosol] + H2O [cytosol] + Nitrate [extracellular space] => ADP [cytosol] + H+ [cytosol] + Nitrate [cytosol] + Phosphate [cytosol] | several | - | k141_41_56 or k141_60_126 | -
PHEabc | ATP [cytosol] + H2O [cytosol] + L-Phenylalanine [extracellular space] => ADP [cytosol] + H+ [cytosol] + L-Phenylalanine [cytosol] + Phosphate [cytosol] | several | - | k141_101_117 or k141_101_118 or k141_156_52 or k141_41_56 | -
PPATabc | ATP [cytosol] + H2O [cytosol] + Phosphonate [extracellular space] => ADP [cytosol] + H+ [cytosol] + Phosphate [cytosol] + Phosphonate [cytosol] | several | - | k141_140_24 or k141_140_25 | -
Raffinose transport via ABC system (import) | ATP [cytosol] + H2O [cytosol] + Raffinose [extracellular space] => ADP [cytosol] + H+ [cytosol] + Phosphate [cytosol] + Raffinose [cytosol] | several | - | k141_140_93 and k141_140_94 and k141_140_95 | -
L-serine transport via ABC system | ATP [cytosol] + H2O [cytosol] + L-Serine [extracellular space] => ADP [cytosol] + H+ [cytosol] + Phosphate [cytosol] + L-Serine [cytosol] | several | - | k141_101_117 or k141_101_118 or k141_156_52 or k141_41_56 | -
L-threonine transport via ABC system | ATP [cytosol] + H2O [cytosol] + L-Threonine [extracellular space] => ADP [cytosol] + H+ [cytosol] + Phosphate [cytosol] + L-Threonine [cytosol] | several | - | k141_101_117 or k141_101_118 or k141_156_52 or k141_41_56 or (k141_263_27 and k141_263_28 and k141_263_29 and k141_263_30) | -
TRPabc | ATP [cytosol] + H2O [cytosol] + L-Tryptophan [extracellular space] => ADP [cytosol] + H+ [cytosol] + Phosphate [cytosol] + L-Tryptophan [cytosol] | several | - | k141_101_117 or k141_101_118 or k141_156_52 or k141_41_56 | -
TYRabc | ATP [cytosol] + H2O [cytosol] + L-Tyrosine [extracellular space] => ADP [cytosol] + H+ [cytosol] + Phosphate [cytosol] + L-Tyrosine [cytosol] | several | - | k141_101_117 or k141_101_118 or k141_156_52 or k141_41_56 | -

Subsystem: ATP-driven transport